Pathway: Valine, leucine and isoleucine biosynthesis - Neisseria meningitidis M01-240149 (serogroup B)
KEGG pathway nmm00290
Organism: Neisseria meningitidis M01-240149 (serogroup B) (Prokaryotes > Bacteria > Betaproteobacteria > Neisseria)
Genes are placed on KEGG's reference pathway by orthology. The organism may not use every step.
Class: Metabolism > Amino acid metabolism

Valine/isoleucine biosynthesis, pyruvate => valine / 2-oxobutanoate => isoleucine (module M00019, complete in this genome):
1) Pyruvate => (S)-2-Acetolactate. (S)-2-Acetolactate + CO2 <=> 2 Pyruvate (R00226, EC 2.2.1.6). Catalysed by acetolactate synthase I/II/III large subunit: ilvB (NMBM01240149_0604); acetolactate synthase I/III small subunit: ilvN (NMBM01240149_0605).
2) (S)-2-Acetolactate <=> 3-Hydroxy-3-methyl-2-oxobutanoic acid (R05071, EC 1.1.1.86). Catalysed by ketol-acid reductoisomerase: ilvC (NMBM01240149_0607).
3) 3-Hydroxy-3-methyl-2-oxobutanoic acid <=> (R)-2,3-Dihydroxy-3-methylbutanoate. (R)-2,3-Dihydroxy-3-methylbutanoate + NADP+ <=> 3-Hydroxy-3-methyl-2-oxobutanoic acid + NADPH + H+ (R04440, EC 1.1.1.86). Catalysed by ketol-acid reductoisomerase: ilvC.
  Alternative to steps 2-3: (S)-2-Acetolactate => (R)-2,3-Dihydroxy-3-methylbutanoate. (R)-2,3-Dihydroxy-3-methylbutanoate + NADP+ <=> (S)-2-Acetolactate + NADPH + H+ (R04439, EC 1.1.1.86). Catalysed by ketol-acid reductoisomerase: ilvC.
4) (R)-2,3-Dihydroxy-3-methylbutanoate => 3-Methyl-2-oxobutanoic acid. (R)-2,3-Dihydroxy-3-methylbutanoate <=> 3-Methyl-2-oxobutanoic acid + H2O (R04441, EC 4.2.1.9). Catalysed by dihydroxy-acid dehydratase: ilvD (NMBM01240149_0979).
5) 3-Methyl-2-oxobutanoic acid => L-Valine. L-Valine + 2-Oxoglutarate <=> 3-Methyl-2-oxobutanoic acid + L-Glutamate (R01214, EC 2.6.1.42). Catalysed by branched-chain amino acid aminotransferase: ilvE (NMBM01240149_1747).
6) New starting compound: 2-Oxobutanoate => (S)-2-Aceto-2-hydroxybutanoate. Pyruvate + 2-Oxobutanoate <=> (S)-2-Aceto-2-hydroxybutanoate + CO2 (R08648, EC 2.2.1.6). Catalysed by acetolactate synthase I/II/III large subunit: ilvB; acetolactate synthase I/III small subunit: ilvN.
7) (S)-2-Aceto-2-hydroxybutanoate <=> (R)-3-Hydroxy-3-methyl-2-oxopentanoate (R05069, EC 1.1.1.86). Catalysed by ketol-acid reductoisomerase: ilvC.
8) (R)-3-Hydroxy-3-methyl-2-oxopentanoate <=> (R)-2,3-Dihydroxy-3-methylpentanoate. (R)-2,3-Dihydroxy-3-methylpentanoate + NADP+ <=> (R)-3-Hydroxy-3-methyl-2-oxopentanoate + NADPH + H+ (R05068, EC 1.1.1.86). Catalysed by ketol-acid reductoisomerase: ilvC.
9) (R)-2,3-Dihydroxy-3-methylpentanoate => (S)-3-Methyl-2-oxopentanoic acid. (R)-2,3-Dihydroxy-3-methylpentanoate <=> (S)-3-Methyl-2-oxopentanoic acid + H2O (R05070, EC 4.2.1.9). Catalysed by dihydroxy-acid dehydratase: ilvD.
10) (S)-3-Methyl-2-oxopentanoic acid => L-Isoleucine. L-Isoleucine + 2-Oxoglutarate <=> (S)-3-Methyl-2-oxopentanoic acid + L-Glutamate (R02199, EC 2.6.1.42). Catalysed by branched-chain amino acid aminotransferase: ilvE.

Leucine biosynthesis, 2-oxoisovalerate => 2-oxoisocaproate (module M00432, complete in this genome):
1) 3-Methyl-2-oxobutanoic acid + Acetyl-CoA => alpha-Isopropylmalate. alpha-Isopropylmalate + CoA <=> Acetyl-CoA + 3-Methyl-2-oxobutanoic acid + H2O (R01213, EC 2.3.3.13). Catalysed by 2-isopropylmalate synthase: leuA (NMBM01240149_1046).
2) alpha-Isopropylmalate <=> (2R,3S)-3-Isopropylmalate. alpha-Isopropylmalate <=> 2-Isopropylmaleate + H2O (R03968, EC 4.2.1.33). Catalysed by 3-isopropylmalate/(R)-2-methylmalate dehydratase large subunit: NMBM01240149_0902; 3-isopropylmalate/(R)-2-methylmalate dehydratase small subunit: NMBM01240149_0900. Then: (2R,3S)-3-Isopropylmalate <=> 2-Isopropylmaleate + H2O (R04001, EC 4.2.1.33). Catalysed by 3-isopropylmalate/(R)-2-methylmalate dehydratase large subunit: NMBM01240149_0902; 3-isopropylmalate/(R)-2-methylmalate dehydratase small subunit: NMBM01240149_0900.
3) (2R,3S)-3-Isopropylmalate => 4-Methyl-2-oxopentanoate. (2R,3S)-3-Isopropylmalate + NAD+ <=> (2S)-2-Isopropyl-3-oxosuccinate + NADH + H+ (R04426, EC 1.1.1.85). Catalysed by 3-isopropylmalate dehydrogenase: leuB (NMBM01240149_0897). Then: 4-Methyl-2-oxopentanoate + CO2 <=> (2S)-2-Isopropyl-3-oxosuccinate (R01652). Non-enzymatic.

Isoleucine biosynthesis, pyruvate => 2-oxobutanoate (module M00535, partly present):
1) Pyruvate => (R)-2-Methylmalate. Reaction R07399. No gene is listed for this step.
2) (R)-2-Methylmalate => 2-Methylmaleate. (R)-2-Methylmalate <=> 2-Methylmaleate + H2O (R03896, EC 4.2.1.35). Catalysed by 3-isopropylmalate/(R)-2-methylmalate dehydratase large subunit: NMBM01240149_0902; 3-isopropylmalate/(R)-2-methylmalate dehydratase small subunit: NMBM01240149_0900.
3) 2-Methylmaleate => D-erythro-3-Methylmalate. 2-Methylmaleate + H2O <=> D-erythro-3-Methylmalate (R03898, EC 4.2.1.35). Catalysed by 3-isopropylmalate/(R)-2-methylmalate dehydratase large subunit: NMBM01240149_0902; 3-isopropylmalate/(R)-2-methylmalate dehydratase small subunit: NMBM01240149_0900.
4) D-erythro-3-Methylmalate => 2-Oxobutanoate. 2-Oxobutanoate + CO2 + NADH + H+ <=> D-erythro-3-Methylmalate + NAD+ (R00994, EC 1.1.1.85). Catalysed by 3-isopropylmalate dehydrogenase: leuB.

Further reactions:
  L-Threonine => 2-Oxobutanoate. L-Threonine <=> 2-Oxobutanoate + Ammonia (R00996, EC 4.3.1.19). Catalysed by threonine dehydratase: ilvA (NMBM01240149_1211).
  3-Methyl-2-oxobutanoic acid <=> L-Valine. L-Valine + Pyruvate <=> 3-Methyl-2-oxobutanoic acid + L-Alanine (R01215, EC 2.6.1.66). Catalysed by valine--pyruvate aminotransferase: NMBM01240149_0363; alanine-synthesizing transaminase: NMBM01240149_0693.
  L-Leucine <=> 4-Methyl-2-oxopentanoate. L-Leucine + 2-Oxoglutarate <=> 4-Methyl-2-oxopentanoate + L-Glutamate (R01090, EC 2.6.1.42). Catalysed by branched-chain amino acid aminotransferase: ilvE.

Compounds on the reference map, across all species:
Pyruvate; Acetyl-CoA; 2-Oxobutanoate; L-Leucine; 3-Methyl-2-oxobutanoic acid; L-Valine; L-Threonine; 4-Methyl-2-oxopentanoate; L-Isoleucine; (S)-3-Methyl-2-oxopentanoic acid; 2-Methylmaleate; alpha-Isopropylmalate; (R)-2-Methylmalate; 2-Isopropylmaleate; 3-Hydroxy-3-methyl-2-oxobutanoic acid; (2S)-2-Isopropyl-3-oxosuccinate; (R)-2,3-Dihydroxy-3-methylbutanoate; (2R,3S)-3-Isopropylmalate; (S)-2-Aceto-2-hydroxybutanoate; (R)-2,3-Dihydroxy-3-methylpentanoate; (S)-2-Acetolactate; D-erythro-3-Methylmalate; (R)-3-Hydroxy-3-methyl-2-oxopentanoate

Modules complete in this genome:
  Valine/isoleucine biosynthesis, pyruvate => valine / 2-oxobutanoate => isoleucine (M00019)
  Isoleucine biosynthesis, threonine => 2-oxobutanoate => isoleucine (M00570)
  Leucine biosynthesis, 2-oxoisovalerate => 2-oxoisocaproate (M00432)

Related pathways:
  Glycine, serine and threonine metabolism; Valine, leucine and isoleucine degradation; Pyruvate metabolism
